Clostridium sp. SS2/1 (cgj-tang/MAMBO_MCMC_run): Membrane Lipid Metabolism
Organism: Clostridium sp. SS2/1
24 reactions and 6 genes.
The model file names no subsystems; reactions are grouped by the subsystem or pathway that their identifiers have in BiGG, VMH, KEGG or MetaCyc, so a group may be only a fragment of its pathway.

reaction | equation | compartment | EC | gene rule | PMID
acetyl-CoA C-acetyltransferase | 2 Acetyl-CoA <-> Acetoacetyl-CoA + CoA | cytosol | 2.3.1.9 | 0000000.0.peg.1378 or 0000000.0.peg.1378 | -
3-hydroxyacyl-CoA dehydrogenase (acetoacetyl-CoA) | Acetoacetyl-CoA + H+ + NADH <-> (S)-3-hydroxybutanoyl-CoA(4-) + NAD+ | cytosol | 1.1.1.35 | 0000000.0.peg.1376 | -
3-hydroxyacyl-CoA dehydratase (3-hydroxybutanoyl-CoA) | (S)-3-hydroxybutanoyl-CoA(4-) <-> crotonoyl-CoA(4-) + H2O | cytosol | 4.2.1.17 | 0000000.0.peg.202 | -
acetyl-CoA C-acyltransferase (butanoyl-CoA) (r) | Acetyl-CoA + Butanoyl-CoA <-> 3-Oxohexanoyl-CoA + CoA | cytosol | 2.3.1.16 | 0000000.0.peg.1378 or 0000000.0.peg.1378 | -
3-hydroxyacyl-CoA dehydrogenase (3-oxohexanoyl-CoA) | 3-Oxohexanoyl-CoA + H+ + NADH <-> (S)-3-Hydroxyhexanoyl-CoA + NAD+ | cytosol | 1.1.1.35 | 0000000.0.peg.1376 | -
3-hydroxyacyl-CoA dehydratase (3-hydroxyhexanoyl-CoA) | (S)-3-Hydroxyhexanoyl-CoA <-> H2O + trans-Hex-2-enoyl-CoA | cytosol | 4.2.1.17 | 0000000.0.peg.202 | -
acetyl-CoA C-acyltransferase (hexanoyl-CoA) (r) | Acetyl-CoA + Hexanoyl-CoA (n-C6:0CoA) <-> 3-Oxooctanoyl-CoA + CoA | cytosol | 2.3.1.16 | 0000000.0.peg.1378 | -
3-hydroxyacyl-CoA dehydrogenase (3-oxooctanoyl-CoA) | 3-Oxooctanoyl-CoA + H+ + NADH <-> (S)-3-Hydroxyoctanoyl-CoA + NAD+ | cytosol | 1.1.1.35 | 0000000.0.peg.1376 | -
3-hydroxyacyl-CoA dehydratase (3-hydroxyoctanoyl-CoA) | (S)-3-Hydroxyoctanoyl-CoA <-> H2O + trans-Oct-2-enoyl-CoA | cytosol | 4.2.1.17 | 0000000.0.peg.202 | -
acetyl-CoA C-acyltransferase (octanoyl-CoA) (r) | Acetyl-CoA + Octanoyl-CoA (n-C8:0CoA) <-> 3-Oxodecanoyl-CoA + CoA | cytosol | 2.3.1.16 | 0000000.0.peg.1378 | -
3-hydroxyacyl-CoA dehydrogenase (3-oxodecanoyl-CoA) | 3-Oxodecanoyl-CoA + H+ + NADH <-> (S)-3-Hydroxydecanoyl-CoA + NAD+ | cytosol | 1.1.1.35 | 0000000.0.peg.1376 | -
3-hydroxyacyl-CoA dehydratase (3-hydroxydecanoyl-CoA) | (S)-3-Hydroxydecanoyl-CoA <-> trans-Dec-2-enoyl-CoA + H2O | cytosol | 4.2.1.17 | 0000000.0.peg.202 | -
acetyl-CoA C-acyltransferase (decanoyl-CoA) (r) | Acetyl-CoA + Decanoyl-CoA (n-C10:0CoA) <-> 3-Oxododecanoyl-CoA + CoA | cytosol | 2.3.1.16 | 0000000.0.peg.1378 | -
3-hydroxyacyl-CoA dehydrogenase (3-oxododecanoyl-CoA) | 3-Oxododecanoyl-CoA + H+ + NADH <-> (S)-3-Hydroxydodecanoyl-CoA + NAD+ | cytosol | 1.1.1.35 | 0000000.0.peg.1376 | -
3-hydroxyacyl-CoA dehydratase (3-hydroxydodecanoyl-CoA) | (S)-3-Hydroxydodecanoyl-CoA <-> trans-Dodec-2-enoyl-CoA + H2O | cytosol | 4.2.1.17 | 0000000.0.peg.202 | -
acetyl-CoA C-acyltransferase (dodecanoyl-CoA) (r) | Acetyl-CoA + Dodecanoyl-CoA (n-C12:0CoA) <-> 3-Oxotetradecanoyl-CoA + CoA | cytosol | 2.3.1.16 | 0000000.0.peg.1378 | -
3-hydroxyacyl-CoA dehydrogenase (3-oxotetradecanoyl-CoA) | 3-Oxotetradecanoyl-CoA + H+ + NADH <-> (S)-3-Hydroxytetradecanoyl-CoA + NAD+ | cytosol | 1.1.1.35 | 0000000.0.peg.1376 | -
3-hydroxyacyl-CoA dehydratase (3-hydroxytetradecanoyl-CoA) | (S)-3-Hydroxytetradecanoyl-CoA <-> H2O + trans-Tetradec-2-enoyl-CoA | cytosol | 4.2.1.17 | 0000000.0.peg.202 | -
acetyl-CoA C-acyltransferase (tetradecanoyl-CoA) (r) | Acetyl-CoA + Tetradecanoyl-CoA (n-C14:0CoA) <-> 3-oxopalmitoyl-CoA(4-) + CoA | cytosol | 2.3.1.16 | 0000000.0.peg.1378 | -
3-hydroxyacyl-CoA dehydrogenase (3-oxohexadecanoyl-CoA) | 3-oxopalmitoyl-CoA(4-) + H+ + NADH <-> (S)-3-Hydroxyhexadecanoyl-CoA + NAD+ | cytosol | 1.1.1.35 | 0000000.0.peg.1376 | -
3-hydroxyacyl-CoA dehydratase (3-hydroxyhexadecanoyl-CoA) | (S)-3-Hydroxyhexadecanoyl-CoA <-> H2O + trans-Hexadec-2-enoyl-CoA | cytosol | 4.2.1.17 | 0000000.0.peg.202 | -
Acetyl-CoA ACP transacylase | acyl carrier protein + Acetyl-CoA <-> Acetyl-ACP + CoA | cytosol | 2.3.1.38 | 0000000.0.peg.2131 and 0000000.0.peg.2318 | -
beta-ketoacyl-ACP synthase | Acetyl-ACP + H+ + Malonyl-[acyl-carrier protein] -> acyl carrier protein + Acetoacetyl-ACP + CO2 | cytosol | 2.3.1.41 | 0000000.0.peg.2131 and 0000000.0.peg.2318 | -
Malonyl-CoA-ACP transacylase | acyl carrier protein + Malonyl-CoA <-> CoA + Malonyl-[acyl-carrier protein] | cytosol | 2.3.1.85 | 0000000.0.peg.2133 | -